Glycine, serine and threonine metabolism in Lactobacillus acidophilus DSM 20079 = JCM 1132 = NBRC 13951 = CIP 76.13
Subsystem of Lactobacillus acidophilus CIP 76.13 (Tjmoutinho/Lactobacillus), a genome-scale metabolic model of Lactobacillus acidophilus DSM 20079 = JCM 1132 = NBRC 13951 = CIP 76.13. It holds 16 reactions and 19 genes.
The model file names no subsystems; reactions are grouped by the subsystem or pathway that their identifiers have in BiGG, VMH, KEGG or MetaCyc, so a group may be only a fragment of its pathway.

reaction | equation | compartment | EC | gene rule | PMID
ATP:L-aspartate 4-phosphotransferase | ATP + L-Aspartate <-> ADP + 4-Phospho-L-aspartate | cytosol | 2.7.2.4 | 1226675_._3_._peg_._1128 or 1226675_._3_._peg_._1486 | -
L-Aspartate-4-semialdehyde:NADP+ oxidoreductase (phosphorylating) | NADPH + H+ + 4-Phospho-L-aspartate -> NADP + Phosphate + L-Aspartate4-semialdehyde | cytosol | 1.2.1.11 | (1226675_._3_._peg_._1135 or 1226675_._3_._peg_._1136) or (1226675_._3_._peg_._1135 or 1226675_._3_._peg_._1136) | -
L-Homoserine:NAD+ oxidoreductase | NAD + L-Homoserine <-> NADH + H+ + L-Aspartate4-semialdehyde | cytosol | 1.1.1.3 | 1226675_._3_._peg_._1484 or 1226675_._3_._peg_._1484 | -
L-Homoserine:NADP+ oxidoreductase | NADP + L-Homoserine <-> NADPH + H+ + L-Aspartate4-semialdehyde | cytosol | 1.1.1.3 | 1226675_._3_._peg_._1484 or 1226675_._3_._peg_._1484 | -
ATP:(R)-glycerate 3-phosphotransferase | ATP + Glycerate <-> ADP + H+ + 3-Phosphoglycerate | cytosol | 2.7.1.31 | 1226675_._3_._peg_._1003 or 1226675_._3_._peg_._1281 | -
D-Glycerate:NADP+ 2-oxidoreductase | NADP + Glycerate <-> NADPH + H+ + Hydroxypyruvate | cytosol | 1.1.1.79, 1.1.1.81 | 1226675_._3_._peg_._1216 or 1226675_._3_._peg_._1216 | -
D-Glycerate:NAD+ 2-oxidoreductase | NAD + Glycerate <-> NADH + H+ + Hydroxypyruvate | cytosol | 1.1.1.26, 1.1.1.29, 1.1.1.81 | 1226675_._3_._peg_._1216 or 1226675_._3_._peg_._1216 or 1226675_._3_._peg_._1216 | -
ATP:L-homoserine O-phosphotransferase | ATP + L-Homoserine <-> ADP + H+ + O-Phospho-L-homoserine | cytosol | 2.7.1.39 | 1226675_._3_._peg_._1483 | -
O-phospho-L-homoserine phosphate-lyase (adding water;L-threonine-forming) | H2O + O-Phospho-L-homoserine -> Phosphate + L-Threonine | cytosol | 4.2.3.1, 4.2.99.2 | 1226675_._3_._peg_._1485 | -
rxn12191 | NADP + Choline <-> NADPH + H+ + Betaine aldehyde | cytosol | 1.1.1.-, 1.1.1.1 | 1226675_._3_._peg_._1389 or 1226675_._3_._peg_._753 | -
choline dehydrogenase | NAD + Choline <-> NADH + H+ + Betaine aldehyde | cytosol | 1.1.1.1 | 1226675_._3_._peg_._1389 or 1226675_._3_._peg_._753 | -
L-cystathionine cysteine-lyase (deaminating; 2-oxobutanoate-forming) | H2O + Cystathionine -> NH3 + L-Cysteine + 2-Oxobutyrate | cytosol | 4.4.1.1 | 1226675_._3_._peg_._1364 or 1226675_._3_._peg_._1365 | -
L-serine hydro-lyase (adding hydrogen sulfide, L-cysteine-forming) | L-Serine + H+ + H2S <-> H2O + L-Cysteine | cytosol | 4.2.1.22 | 1226675_._3_._peg_._1363 | -
L-serine ammonia-lyase | L-Serine -> NH3 + Pyruvate | cytosol | 4.2.1.13, 4.3.1.17, 4.3.1.19 | 1226675_._3_._peg_._1659 and 1226675_._3_._peg_._1660 | -
5,10-Methylenetetrahydrofolate:glycine hydroxymethyltransferase | H2O + Glycine + 5-10-Methylenetetrahydrofolate <-> L-Serine + Tetrahydrofolate | cytosol | 2.1.2.1 | 1226675_._3_._peg_._565 | -
S-aminomethyldihydrolipoylprotein:(6S)-tetrahydrofolate aminomethyltransferase (ammonia-forming) | Tetrahydrofolate + S-Aminomethyldihydrolipoylprotein -> NH3 + 5-10-Methylenetetrahydrofolate + Dihydrolipolprotein | cytosol | 2.1.2.10 | 1226675_._3_._peg_._1808 | -